Pyrimidine Conversions in an organism or community that the file does not name
Subsystem of 2015_07_29_model (marichards/methanococcus), a genome-scale metabolic model of an organism or community that the file does not name. It holds 9 reactions and 7 genes.

reaction | equation | compartment | EC | gene rule | PMID
P1,P4-Bis(5'-nucleosyl)-tetraphosphate nucleotidohydrolase | H2O + UppppU -> UMP + UTP | cytosol | 3.6.1.17 | mmp0331 | -
UTP:ammonia ligase(ADP-forming) | ATP + NH3 + UTP <-> 2 H + Phosphate + ADP + CTP | cytosol | 6.3.4.2 | mmp0893 | -
UTP:ammonia ligase(ADP-forming) | H2O + ATP + L-Glutamine + UTP -> 2 H + Phosphate + ADP + CTP + L-Glutamate | cytosol | 6.3.4.2 | mmp0893 | -
ATP:CMP phosphotransferase | ATP + dCMP <-> ADP + dCDP | cytosol | 2.7.4.14 | mmp0626 | -
ATP:CMP phosphotransferase | ATP + CMP <-> ADP + CDP | cytosol | 2.7.4.14 | mmp0626 | -
5-Methylcytosine aminohydrolase | H + H2O + 5-Methylcytosine -> NH3 + Thymine | cytosol | 3.5.4.1 | mmp0869 | -
ITP:cytidine 5'-phosphotransferase | ITP + Cytidine <-> CMP + IDP | cytosol | 2.7.1.48 | mmp0626 | -
5,10-Methylenetetrahydromethanopterin dUMP C-methyltransferase | dUMP + 5_10-Methylenetetrahydromethanopterin <-> dTMP + 7,8-Dihydromethanopterin | cytosol | - | mmp1379 and mmp0986 | -
ATP:dTMP phosphotransferase | ATP + dTMP <-> ADP + dTDP | cytosol | 2.7.4.12, 2.7.4.9 | mmp1034 | -